Arachidonic acid metabolism in Homo sapiens (part 1 of 3)
Subsystem of ecModel_batch (SysBioChalmers/EnzymeConstrained_humanModels), a genome-scale metabolic model of Homo sapiens. It holds 510 reactions and 61 genes.

1. (arm) (arm_HMR_0931)
   arachidonate + H+ + NADPH + O2 -> pmet_HMR_0931  (cytosol)
   Genes: CYP1B1 or CYP2U1 or CYP2S1 or CYP4F11 or CYP3A7-CYP3A51P

2. (No1) (HMR_0931No1)
   2.1786e-05 prot_Q16678 [extracellular] + pmet_HMR_0931 [cytosol] -> 7-HETE [cytosol] + H2O [cytosol] + NADP+ [cytosol]
   Genes: CYP1B1

3. (No2) (HMR_0931No2)
   2.1786e-05 prot_Q7Z449 [extracellular] + pmet_HMR_0931 [cytosol] -> 7-HETE [cytosol] + H2O [cytosol] + NADP+ [cytosol]
   Genes: CYP2U1

4. (No3) (HMR_0931No3)
   2.1786e-05 prot_Q96SQ9 [extracellular] + pmet_HMR_0931 [cytosol] -> 7-HETE [cytosol] + H2O [cytosol] + NADP+ [cytosol]
   Genes: CYP2S1

5. (No4) (HMR_0931No4)
   0.0006065 prot_Q9HBI6 [extracellular] + pmet_HMR_0931 [cytosol] -> 7-HETE [cytosol] + H2O [cytosol] + NADP+ [cytosol]
   Genes: CYP4F11

6. (arm) (arm_HMR_0932)
   arachidonate + H+ + NADPH + O2 -> pmet_HMR_0932  (cytosol)
   Genes: CYP1B1 or CYP2U1 or CYP2S1 or CYP4F11 or CYP3A7-CYP3A51P

7. (No1) (HMR_0932No1)
   2.1786e-05 prot_Q16678 [extracellular] + pmet_HMR_0932 [cytosol] -> 8-HETE [cytosol] + H2O [cytosol] + NADP+ [cytosol]
   Genes: CYP1B1

8. (No2) (HMR_0932No2)
   2.1786e-05 prot_Q7Z449 [extracellular] + pmet_HMR_0932 [cytosol] -> 8-HETE [cytosol] + H2O [cytosol] + NADP+ [cytosol]
   Genes: CYP2U1

9. (No3) (HMR_0932No3)
   2.1786e-05 prot_Q96SQ9 [extracellular] + pmet_HMR_0932 [cytosol] -> 8-HETE [cytosol] + H2O [cytosol] + NADP+ [cytosol]
   Genes: CYP2S1

10. (No4) (HMR_0932No4)
   0.0006065 prot_Q9HBI6 [extracellular] + pmet_HMR_0932 [cytosol] -> 8-HETE [cytosol] + H2O [cytosol] + NADP+ [cytosol]
   Genes: CYP4F11

11. (arm) (arm_HMR_0933)
   arachidonate + H+ + NADPH + O2 -> pmet_HMR_0933  (cytosol)
   Genes: CYP1B1 or CYP2U1 or CYP2S1 or CYP4F11 or CYP3A7-CYP3A51P

12. (No1) (HMR_0933No1)
   2.1786e-05 prot_Q16678 [extracellular] + pmet_HMR_0933 [cytosol] -> 9-HETE [cytosol] + H2O [cytosol] + NADP+ [cytosol]
   Genes: CYP1B1

13. (No2) (HMR_0933No2)
   2.1786e-05 prot_Q7Z449 [extracellular] + pmet_HMR_0933 [cytosol] -> 9-HETE [cytosol] + H2O [cytosol] + NADP+ [cytosol]
   Genes: CYP2U1

14. (No3) (HMR_0933No3)
   2.1786e-05 prot_Q96SQ9 [extracellular] + pmet_HMR_0933 [cytosol] -> 9-HETE [cytosol] + H2O [cytosol] + NADP+ [cytosol]
   Genes: CYP2S1

15. (No4) (HMR_0933No4)
   0.0006065 prot_Q9HBI6 [extracellular] + pmet_HMR_0933 [cytosol] -> 9-HETE [cytosol] + H2O [cytosol] + NADP+ [cytosol]
   Genes: CYP4F11

16. (arm) (arm_HMR_0934)
   arachidonate + H+ + NADPH + O2 -> pmet_HMR_0934  (cytosol)
   Genes: CYP1B1 or CYP2U1 or CYP2S1 or CYP4F11 or CYP3A7-CYP3A51P

17. (No1) (HMR_0934No1)
   2.1786e-05 prot_Q16678 [extracellular] + pmet_HMR_0934 [cytosol] -> 10-HETE [cytosol] + H2O [cytosol] + NADP+ [cytosol]
   Genes: CYP1B1

18. (No2) (HMR_0934No2)
   2.1786e-05 prot_Q7Z449 [extracellular] + pmet_HMR_0934 [cytosol] -> 10-HETE [cytosol] + H2O [cytosol] + NADP+ [cytosol]
   Genes: CYP2U1

19. (No3) (HMR_0934No3)
   2.1786e-05 prot_Q96SQ9 [extracellular] + pmet_HMR_0934 [cytosol] -> 10-HETE [cytosol] + H2O [cytosol] + NADP+ [cytosol]
   Genes: CYP2S1

20. (No4) (HMR_0934No4)
   0.0006065 prot_Q9HBI6 [extracellular] + pmet_HMR_0934 [cytosol] -> 10-HETE [cytosol] + H2O [cytosol] + NADP+ [cytosol]
   Genes: CYP4F11

21. (arm) (arm_HMR_0935)
   arachidonate + H+ + NADPH + O2 -> pmet_HMR_0935  (cytosol)
   Genes: CYP1B1 or CYP2U1 or CYP2S1 or CYP4F11 or CYP3A7-CYP3A51P

22. (No1) (HMR_0935No1)
   2.1786e-05 prot_Q16678 [extracellular] + pmet_HMR_0935 [cytosol] -> 11-HETE [cytosol] + H2O [cytosol] + NADP+ [cytosol]
   Genes: CYP1B1

23. (No2) (HMR_0935No2)
   2.1786e-05 prot_Q7Z449 [extracellular] + pmet_HMR_0935 [cytosol] -> 11-HETE [cytosol] + H2O [cytosol] + NADP+ [cytosol]
   Genes: CYP2U1

24. (No3) (HMR_0935No3)
   2.1786e-05 prot_Q96SQ9 [extracellular] + pmet_HMR_0935 [cytosol] -> 11-HETE [cytosol] + H2O [cytosol] + NADP+ [cytosol]
   Genes: CYP2S1

25. (No4) (HMR_0935No4)
   0.0006065 prot_Q9HBI6 [extracellular] + pmet_HMR_0935 [cytosol] -> 11-HETE [cytosol] + H2O [cytosol] + NADP+ [cytosol]
   Genes: CYP4F11

26. (arm) (arm_HMR_0936)
   arachidonate + H+ + NADPH + O2 -> pmet_HMR_0936  (cytosol)
   Genes: CYP1B1 or CYP2U1 or CYP2S1 or CYP4F11 or CYP3A7-CYP3A51P

27. (No1) (HMR_0936No1)
   2.1786e-05 prot_Q16678 [extracellular] + pmet_HMR_0936 [cytosol] -> 13-HETE [cytosol] + H2O [cytosol] + NADP+ [cytosol]
   Genes: CYP1B1

28. (No2) (HMR_0936No2)
   2.1786e-05 prot_Q7Z449 [extracellular] + pmet_HMR_0936 [cytosol] -> 13-HETE [cytosol] + H2O [cytosol] + NADP+ [cytosol]
   Genes: CYP2U1

29. (No3) (HMR_0936No3)
   2.1786e-05 prot_Q96SQ9 [extracellular] + pmet_HMR_0936 [cytosol] -> 13-HETE [cytosol] + H2O [cytosol] + NADP+ [cytosol]
   Genes: CYP2S1

30. (No4) (HMR_0936No4)
   0.0006065 prot_Q9HBI6 [extracellular] + pmet_HMR_0936 [cytosol] -> 13-HETE [cytosol] + H2O [cytosol] + NADP+ [cytosol]
   Genes: CYP4F11

31. (arm) (arm_HMR_0937)
   arachidonate + H+ + NADPH + O2 -> pmet_HMR_0937  (cytosol)
   Genes: CYP1B1 or CYP2U1 or CYP2S1 or CYP4F11

32. (No1) (HMR_0937No1)
   2.1786e-05 prot_Q16678 [extracellular] + pmet_HMR_0937 [cytosol] -> 16(R)-HETE [cytosol] + H2O [cytosol] + NADP+ [cytosol]
   Genes: CYP1B1

33. (No2) (HMR_0937No2)
   2.1786e-05 prot_Q7Z449 [extracellular] + pmet_HMR_0937 [cytosol] -> 16(R)-HETE [cytosol] + H2O [cytosol] + NADP+ [cytosol]
   Genes: CYP2U1

34. (No3) (HMR_0937No3)
   2.1786e-05 prot_Q96SQ9 [extracellular] + pmet_HMR_0937 [cytosol] -> 16(R)-HETE [cytosol] + H2O [cytosol] + NADP+ [cytosol]
   Genes: CYP2S1

35. (No4) (HMR_0937No4)
   0.0006065 prot_Q9HBI6 [extracellular] + pmet_HMR_0937 [cytosol] -> 16(R)-HETE [cytosol] + H2O [cytosol] + NADP+ [cytosol]
   Genes: CYP4F11

36. (arm) (arm_HMR_0938)
   arachidonate + H+ + NADPH + O2 -> pmet_HMR_0938  (cytosol)
   Genes: CYP1B1 or CYP2U1 or CYP2S1 or CYP4F11 or CYP3A7-CYP3A51P

37. (No1) (HMR_0938No1)
   2.1786e-05 prot_Q16678 [extracellular] + pmet_HMR_0938 [cytosol] -> 17-HETE [cytosol] + H2O [cytosol] + NADP+ [cytosol]
   Genes: CYP1B1

38. (No2) (HMR_0938No2)
   2.1786e-05 prot_Q7Z449 [extracellular] + pmet_HMR_0938 [cytosol] -> 17-HETE [cytosol] + H2O [cytosol] + NADP+ [cytosol]
   Genes: CYP2U1

39. (No3) (HMR_0938No3)
   2.1786e-05 prot_Q96SQ9 [extracellular] + pmet_HMR_0938 [cytosol] -> 17-HETE [cytosol] + H2O [cytosol] + NADP+ [cytosol]
   Genes: CYP2S1

40. (No4) (HMR_0938No4)
   0.0006065 prot_Q9HBI6 [extracellular] + pmet_HMR_0938 [cytosol] -> 17-HETE [cytosol] + H2O [cytosol] + NADP+ [cytosol]
   Genes: CYP4F11

41. (arm) (arm_HMR_0939)
   arachidonate + H+ + NADPH + O2 -> pmet_HMR_0939  (cytosol)
   Genes: CYP1B1 or CYP2U1 or CYP2S1 or CYP4F11 or CYP3A7-CYP3A51P

42. (No1) (HMR_0939No1)
   2.1786e-05 prot_Q16678 [extracellular] + pmet_HMR_0939 [cytosol] -> 18-HETE [cytosol] + H2O [cytosol] + NADP+ [cytosol]
   Genes: CYP1B1

43. (No2) (HMR_0939No2)
   2.1786e-05 prot_Q7Z449 [extracellular] + pmet_HMR_0939 [cytosol] -> 18-HETE [cytosol] + H2O [cytosol] + NADP+ [cytosol]
   Genes: CYP2U1

44. (No3) (HMR_0939No3)
   2.1786e-05 prot_Q96SQ9 [extracellular] + pmet_HMR_0939 [cytosol] -> 18-HETE [cytosol] + H2O [cytosol] + NADP+ [cytosol]
   Genes: CYP2S1

45. (No4) (HMR_0939No4)
   0.0006065 prot_Q9HBI6 [extracellular] + pmet_HMR_0939 [cytosol] -> 18-HETE [cytosol] + H2O [cytosol] + NADP+ [cytosol]
   Genes: CYP4F11

46. (arm) (arm_HMR_0940)
   arachidonate + H+ + NADPH + O2 -> pmet_HMR_0940  (cytosol)
   Genes: CYP1B1 or CYP2U1 or CYP2S1 or CYP4F11

47. (No1) (HMR_0940No1)
   2.1786e-05 prot_Q16678 [extracellular] + pmet_HMR_0940 [cytosol] -> 19(S)-HETE [cytosol] + H2O [cytosol] + NADP+ [cytosol]
   Genes: CYP1B1

48. (No2) (HMR_0940No2)
   2.1786e-05 prot_Q7Z449 [extracellular] + pmet_HMR_0940 [cytosol] -> 19(S)-HETE [cytosol] + H2O [cytosol] + NADP+ [cytosol]
   Genes: CYP2U1

49. (No3) (HMR_0940No3)
   2.1786e-05 prot_Q96SQ9 [extracellular] + pmet_HMR_0940 [cytosol] -> 19(S)-HETE [cytosol] + H2O [cytosol] + NADP+ [cytosol]
   Genes: CYP2S1

50. (No4) (HMR_0940No4)
   0.0006065 prot_Q9HBI6 [extracellular] + pmet_HMR_0940 [cytosol] -> 19(S)-HETE [cytosol] + H2O [cytosol] + NADP+ [cytosol]
   Genes: CYP4F11

51. (arm) (arm_HMR_0942)
   arachidonate + H+ + NADPH + O2 -> pmet_HMR_0942  (cytosol)
   Genes: CYP1B1 or CYP2U1 or CYP2S1 or CYP4F11

52. (No1) (HMR_0942No1)
   2.1786e-05 prot_Q16678 [extracellular] + pmet_HMR_0942 [cytosol] -> 5,6-EET [cytosol] + H2O [cytosol] + NADP+ [cytosol]
   Genes: CYP1B1

53. (No1) (HMR_0945No1)
   5,6-EET [cytosol] + H2O [cytosol] + 0.00020745 prot_P07099 [extracellular] -> 5,6-DHET [cytosol]
   Genes: EPHX1

54. (No2) (HMR_0942No2)
   2.1786e-05 prot_Q7Z449 [extracellular] + pmet_HMR_0942 [cytosol] -> 5,6-EET [cytosol] + H2O [cytosol] + NADP+ [cytosol]
   Genes: CYP2U1

55. (No3) (HMR_0942No3)
   2.1786e-05 prot_Q96SQ9 [extracellular] + pmet_HMR_0942 [cytosol] -> 5,6-EET [cytosol] + H2O [cytosol] + NADP+ [cytosol]
   Genes: CYP2S1

56. (No4) (HMR_0942No4)
   0.0006065 prot_Q9HBI6 [extracellular] + pmet_HMR_0942 [cytosol] -> 5,6-EET [cytosol] + H2O [cytosol] + NADP+ [cytosol]
   Genes: CYP4F11

57. (arm) (arm_HMR_0943)
   arachidonate + FADH2 + O2 -> pmet_HMR_0943  (cytosol)
   Genes: CYP1B1 or CYP2U1 or CYP2S1 or CYP4F11 or CYP3A7-CYP3A51P

58. (No1) (HMR_0943No1)
   2.2694e-06 prot_Q16678 [extracellular] + pmet_HMR_0943 [cytosol] -> 5,6-EET [cytosol] + FAD [cytosol] + H2O [cytosol]
   Genes: CYP1B1

59. (No2) (HMR_0943No2)
   2.2694e-06 prot_Q7Z449 [extracellular] + pmet_HMR_0943 [cytosol] -> 5,6-EET [cytosol] + FAD [cytosol] + H2O [cytosol]
   Genes: CYP2U1

60. (No3) (HMR_0943No3)
   2.2694e-06 prot_Q96SQ9 [extracellular] + pmet_HMR_0943 [cytosol] -> 5,6-EET [cytosol] + FAD [cytosol] + H2O [cytosol]
   Genes: CYP2S1

61. (No4) (HMR_0943No4)
   0.0006065 prot_Q9HBI6 [extracellular] + pmet_HMR_0943 [cytosol] -> 5,6-EET [cytosol] + FAD [cytosol] + H2O [cytosol]
   Genes: CYP4F11

62. (arm) (arm_HMR_0944)
   arachidonate + FADH2 + O2 -> pmet_HMR_0944  (endoplasmic reticulum)
   Genes: CYP1B1 or CYP2U1 or CYP2S1 or CYP4F11 or CYP3A7-CYP3A51P

63. (No1) (HMR_0944No1)
   2.2694e-06 prot_Q16678 [extracellular] + pmet_HMR_0944 [endoplasmic reticulum] -> 5,6-EET [endoplasmic reticulum] + FAD [endoplasmic reticulum] + H2O [endoplasmic reticulum]
   Genes: CYP1B1

64. (No2) (HMR_0944No2)
   2.2694e-06 prot_Q7Z449 [extracellular] + pmet_HMR_0944 [endoplasmic reticulum] -> 5,6-EET [endoplasmic reticulum] + FAD [endoplasmic reticulum] + H2O [endoplasmic reticulum]
   Genes: CYP2U1

65. (No3) (HMR_0944No3)
   2.2694e-06 prot_Q96SQ9 [extracellular] + pmet_HMR_0944 [endoplasmic reticulum] -> 5,6-EET [endoplasmic reticulum] + FAD [endoplasmic reticulum] + H2O [endoplasmic reticulum]
   Genes: CYP2S1

66. (No4) (HMR_0944No4)
   0.0006065 prot_Q9HBI6 [extracellular] + pmet_HMR_0944 [endoplasmic reticulum] -> 5,6-EET [endoplasmic reticulum] + FAD [endoplasmic reticulum] + H2O [endoplasmic reticulum]
   Genes: CYP4F11

67. (arm) (arm_HMR_0946)
   arachidonate + H+ + NADPH + O2 -> pmet_HMR_0946  (cytosol)
   Genes: CYP1B1 or CYP2U1 or CYP2S1 or CYP4F11

68. (No1) (HMR_0946No1)
   2.1786e-05 prot_Q16678 [extracellular] + pmet_HMR_0946 [cytosol] -> 8,9-EET [cytosol] + H2O [cytosol] + NADP+ [cytosol]
   Genes: CYP1B1

69. (No1) (HMR_0949No1)
   8,9-EET [cytosol] + H2O [cytosol] + 0.00020745 prot_P07099 [extracellular] -> 8,9-DHET [cytosol]
   Genes: EPHX1

70. (No2) (HMR_0946No2)
   2.1786e-05 prot_Q7Z449 [extracellular] + pmet_HMR_0946 [cytosol] -> 8,9-EET [cytosol] + H2O [cytosol] + NADP+ [cytosol]
   Genes: CYP2U1

71. (No3) (HMR_0946No3)
   2.1786e-05 prot_Q96SQ9 [extracellular] + pmet_HMR_0946 [cytosol] -> 8,9-EET [cytosol] + H2O [cytosol] + NADP+ [cytosol]
   Genes: CYP2S1

72. (No4) (HMR_0946No4)
   0.0006065 prot_Q9HBI6 [extracellular] + pmet_HMR_0946 [cytosol] -> 8,9-EET [cytosol] + H2O [cytosol] + NADP+ [cytosol]
   Genes: CYP4F11

73. (arm) (arm_HMR_0947)
   arachidonate + FADH2 + O2 -> pmet_HMR_0947  (cytosol)
   Genes: CYP1B1 or CYP2U1 or CYP2S1 or CYP4F11 or CYP3A7-CYP3A51P

74. (No1) (HMR_0947No1)
   2.2694e-06 prot_Q16678 [extracellular] + pmet_HMR_0947 [cytosol] -> 8,9-EET [cytosol] + FAD [cytosol] + H2O [cytosol]
   Genes: CYP1B1

75. (No2) (HMR_0947No2)
   2.2694e-06 prot_Q7Z449 [extracellular] + pmet_HMR_0947 [cytosol] -> 8,9-EET [cytosol] + FAD [cytosol] + H2O [cytosol]
   Genes: CYP2U1

76. (No3) (HMR_0947No3)
   2.2694e-06 prot_Q96SQ9 [extracellular] + pmet_HMR_0947 [cytosol] -> 8,9-EET [cytosol] + FAD [cytosol] + H2O [cytosol]
   Genes: CYP2S1

77. (No4) (HMR_0947No4)
   0.0006065 prot_Q9HBI6 [extracellular] + pmet_HMR_0947 [cytosol] -> 8,9-EET [cytosol] + FAD [cytosol] + H2O [cytosol]
   Genes: CYP4F11

78. (arm) (arm_HMR_0948)
   arachidonate + FADH2 + O2 -> pmet_HMR_0948  (endoplasmic reticulum)
   Genes: CYP1B1 or CYP2U1 or CYP2S1 or CYP4F11 or CYP3A7-CYP3A51P

79. (No1) (HMR_0948No1)
   2.2694e-06 prot_Q16678 [extracellular] + pmet_HMR_0948 [endoplasmic reticulum] -> 8,9-EET [endoplasmic reticulum] + FAD [endoplasmic reticulum] + H2O [endoplasmic reticulum]
   Genes: CYP1B1

80. (No2) (HMR_0948No2)
   2.2694e-06 prot_Q7Z449 [extracellular] + pmet_HMR_0948 [endoplasmic reticulum] -> 8,9-EET [endoplasmic reticulum] + FAD [endoplasmic reticulum] + H2O [endoplasmic reticulum]
   Genes: CYP2U1

81. (No3) (HMR_0948No3)
   2.2694e-06 prot_Q96SQ9 [extracellular] + pmet_HMR_0948 [endoplasmic reticulum] -> 8,9-EET [endoplasmic reticulum] + FAD [endoplasmic reticulum] + H2O [endoplasmic reticulum]
   Genes: CYP2S1

82. (No4) (HMR_0948No4)
   0.0006065 prot_Q9HBI6 [extracellular] + pmet_HMR_0948 [endoplasmic reticulum] -> 8,9-EET [endoplasmic reticulum] + FAD [endoplasmic reticulum] + H2O [endoplasmic reticulum]
   Genes: CYP4F11

83. (arm) (arm_HMR_0950)
   arachidonate + H+ + NADPH + O2 -> pmet_HMR_0950  (cytosol)
   Genes: CYP1B1 or CYP2U1 or CYP2S1 or CYP4F11

84. (No1) (HMR_0950No1)
   2.1786e-05 prot_Q16678 [extracellular] + pmet_HMR_0950 [cytosol] -> 11,12-EET [cytosol] + H2O [cytosol] + NADP+ [cytosol]
   Genes: CYP1B1

85. (No1) (HMR_0953No1)
   11,12-EET [cytosol] + H2O [cytosol] + 0.00020745 prot_P07099 [extracellular] -> 11,12-DHET [cytosol]
   Genes: EPHX1

86. (arm) (arm_HMR_1065)
   11,12-EET + ATP + CoA + H+ + 2 H2O + NAD+ + O2 -> pmet_HMR_1065  (cytosol)
   Genes: ACAA1 or HSD17B10 or HADHA or ACOX3 or ACOT7 or ACOT8 or ACOT2 or ECHS1 or SLC27A1 or HSD17B4 or HADHB or HADH or SLC27A2 or SLC27A3 or AASDH or ACOX1 or ACSF2 or SLC27A4 or ACAA2 or ACSF3 or ACOT4 or ACOT1 or AMACR

87. (No1) (HMR_1065No1)
   1.8769e-05 prot_P09110 [extracellular] + pmet_HMR_1065 [cytosol] -> 9,10-epoxy-(6Z,12Z)-octadecadienoic acid [cytosol] + acetyl-CoA [cytosol] + AMP [cytosol] + H2O2 [cytosol] + NADH [cytosol] + PPi [cytosol]
   Genes: ACAA1

88. (arm) (arm_HMR_1066)
   9,10-epoxy-(6Z,12Z)-octadecadienoic acid + ATP + CoA + 2 H2O + NAD+ + O2 -> pmet_HMR_1066  (cytosol)
   Genes: ACAA1 or HSD17B10 or HADHA or ACOX3 or ACOT7 or ACOT8 or ACOT2 or ECHS1 or SLC27A1 or HSD17B4 or HADHB or HADH or SLC27A2 or SLC27A3 or AASDH or ACOX1 or ACSF2 or SLC27A4 or ACAA2 or ACSF3 or ACOT4 or ACOT1 or AMACR

89. (No1) (HMR_1066No1)
   1.8769e-05 prot_P09110 [extracellular] + pmet_HMR_1066 [cytosol] -> 7,8-epoxy-(4Z,10Z)-hexadecadienoic acid [cytosol] + acetyl-CoA [cytosol] + AMP [cytosol] + H+ [cytosol] + H2O2 [cytosol] + NADH [cytosol] + PPi [cytosol]
   Genes: ACAA1

90. (arm) (arm_HMR_1067)
   7,8-epoxy-(4Z,10Z)-hexadecadienoic acid + ATP + CoA + H+ + 2 H2O + NAD+ + O2 -> pmet_HMR_1067  (cytosol)
   Genes: ACAA1 or HSD17B10 or HADHA or ACOX3 or ACOT7 or ACOT8 or ACOT2 or ECHS1 or SLC27A1 or HSD17B4 or HADHB or HADH or SLC27A2 or SLC27A3 or AASDH or ACOX1 or ACSF2 or SLC27A4 or ACAA2 or ACSF3 or ACOT4 or ACOT1 or AMACR

91. (No1) (HMR_1067No1)
   1.8769e-05 prot_P09110 [extracellular] + pmet_HMR_1067 [cytosol] -> 5,6-epoxy-(8Z)-tetradecenoic acid [cytosol] + acetyl-CoA [cytosol] + AMP [cytosol] + H2O2 [cytosol] + NADH [cytosol] + PPi [cytosol]
   Genes: ACAA1

92. (No2) (HMR_1067No2)
   1.5288e-07 prot_Q99714 [extracellular] + pmet_HMR_1067 [cytosol] -> 5,6-epoxy-(8Z)-tetradecenoic acid [cytosol] + acetyl-CoA [cytosol] + AMP [cytosol] + H2O2 [cytosol] + NADH [cytosol] + PPi [cytosol]
   Genes: HSD17B10

93. (No3) (HMR_1067No3)
   2.3837e-06 prot_P40939 [extracellular] + pmet_HMR_1067 [cytosol] -> 5,6-epoxy-(8Z)-tetradecenoic acid [cytosol] + acetyl-CoA [cytosol] + AMP [cytosol] + H2O2 [cytosol] + NADH [cytosol] + PPi [cytosol]
   Genes: HADHA

94. (No4) (HMR_1067No4)
   12.8601 prot_O15254 [extracellular] + pmet_HMR_1067 [cytosol] -> 5,6-epoxy-(8Z)-tetradecenoic acid [cytosol] + acetyl-CoA [cytosol] + AMP [cytosol] + H2O2 [cytosol] + NADH [cytosol] + PPi [cytosol]
   Genes: ACOX3

95. (No5) (HMR_1067No5)
   8.4175e-07 prot_O00154 [extracellular] + pmet_HMR_1067 [cytosol] -> 5,6-epoxy-(8Z)-tetradecenoic acid [cytosol] + acetyl-CoA [cytosol] + AMP [cytosol] + H2O2 [cytosol] + NADH [cytosol] + PPi [cytosol]
   Genes: ACOT7

96. (No6) (HMR_1067No6)
   1.5964e-07 prot_O14734 [extracellular] + pmet_HMR_1067 [cytosol] -> 5,6-epoxy-(8Z)-tetradecenoic acid [cytosol] + acetyl-CoA [cytosol] + AMP [cytosol] + H2O2 [cytosol] + NADH [cytosol] + PPi [cytosol]
   Genes: ACOT8

97. (No7) (HMR_1067No7)
   8.4175e-07 prot_P49753 [extracellular] + pmet_HMR_1067 [cytosol] -> 5,6-epoxy-(8Z)-tetradecenoic acid [cytosol] + acetyl-CoA [cytosol] + AMP [cytosol] + H2O2 [cytosol] + NADH [cytosol] + PPi [cytosol]
   Genes: ACOT2

98. (No8) (HMR_1067No8)
   4.9017e-08 prot_P30084 [extracellular] + pmet_HMR_1067 [cytosol] -> 5,6-epoxy-(8Z)-tetradecenoic acid [cytosol] + acetyl-CoA [cytosol] + AMP [cytosol] + H2O2 [cytosol] + NADH [cytosol] + PPi [cytosol]
   Genes: ECHS1

99. (No9) (HMR_1067No9)
   4.6296e-05 prot_Q6PCB7 [extracellular] + pmet_HMR_1067 [cytosol] -> 5,6-epoxy-(8Z)-tetradecenoic acid [cytosol] + acetyl-CoA [cytosol] + AMP [cytosol] + H2O2 [cytosol] + NADH [cytosol] + PPi [cytosol]
   Genes: SLC27A1

100. (No10) (HMR_1067No10)
   1.4172e-06 prot_P51659 [extracellular] + pmet_HMR_1067 [cytosol] -> 5,6-epoxy-(8Z)-tetradecenoic acid [cytosol] + acetyl-CoA [cytosol] + AMP [cytosol] + H2O2 [cytosol] + NADH [cytosol] + PPi [cytosol]
   Genes: HSD17B4

101. (No11) (HMR_1067No11)
   1.8769e-05 prot_P55084 [extracellular] + pmet_HMR_1067 [cytosol] -> 5,6-epoxy-(8Z)-tetradecenoic acid [cytosol] + acetyl-CoA [cytosol] + AMP [cytosol] + H2O2 [cytosol] + NADH [cytosol] + PPi [cytosol]
   Genes: HADHB

102. (No12) (HMR_1067No12)
   1.5288e-07 prot_Q16836 [extracellular] + pmet_HMR_1067 [cytosol] -> 5,6-epoxy-(8Z)-tetradecenoic acid [cytosol] + acetyl-CoA [cytosol] + AMP [cytosol] + H2O2 [cytosol] + NADH [cytosol] + PPi [cytosol]
   Genes: HADH

103. (No13) (HMR_1067No13)
   0.0095785 prot_O14975 [extracellular] + pmet_HMR_1067 [cytosol] -> 5,6-epoxy-(8Z)-tetradecenoic acid [cytosol] + acetyl-CoA [cytosol] + AMP [cytosol] + H2O2 [cytosol] + NADH [cytosol] + PPi [cytosol]
   Genes: SLC27A2

104. (No14) (HMR_1067No14)
   4.6296e-05 prot_Q5K4L6 [extracellular] + pmet_HMR_1067 [cytosol] -> 5,6-epoxy-(8Z)-tetradecenoic acid [cytosol] + acetyl-CoA [cytosol] + AMP [cytosol] + H2O2 [cytosol] + NADH [cytosol] + PPi [cytosol]
   Genes: SLC27A3

105. (No15) (HMR_1067No15)
   4.6296e-05 prot_Q4L235 [extracellular] + pmet_HMR_1067 [cytosol] -> 5,6-epoxy-(8Z)-tetradecenoic acid [cytosol] + acetyl-CoA [cytosol] + AMP [cytosol] + H2O2 [cytosol] + NADH [cytosol] + PPi [cytosol]
   Genes: AASDH

106. (No16) (HMR_1067No16)
   12.8601 prot_Q15067 [extracellular] + pmet_HMR_1067 [cytosol] -> 5,6-epoxy-(8Z)-tetradecenoic acid [cytosol] + acetyl-CoA [cytosol] + AMP [cytosol] + H2O2 [cytosol] + NADH [cytosol] + PPi [cytosol]
   Genes: ACOX1

107. (No17) (HMR_1067No17)
   4.6296e-05 prot_Q96CM8 [extracellular] + pmet_HMR_1067 [cytosol] -> 5,6-epoxy-(8Z)-tetradecenoic acid [cytosol] + acetyl-CoA [cytosol] + AMP [cytosol] + H2O2 [cytosol] + NADH [cytosol] + PPi [cytosol]
   Genes: ACSF2

108. (No18) (HMR_1067No18)
   4.6296e-05 prot_Q6P1M0 [extracellular] + pmet_HMR_1067 [cytosol] -> 5,6-epoxy-(8Z)-tetradecenoic acid [cytosol] + acetyl-CoA [cytosol] + AMP [cytosol] + H2O2 [cytosol] + NADH [cytosol] + PPi [cytosol]
   Genes: SLC27A4

109. (No19) (HMR_1067No19)
   1.8769e-05 prot_P42765 [extracellular] + pmet_HMR_1067 [cytosol] -> 5,6-epoxy-(8Z)-tetradecenoic acid [cytosol] + acetyl-CoA [cytosol] + AMP [cytosol] + H2O2 [cytosol] + NADH [cytosol] + PPi [cytosol]
   Genes: ACAA2

110. (No20) (HMR_1067No20)
   4.6296e-05 prot_Q4G176 [extracellular] + pmet_HMR_1067 [cytosol] -> 5,6-epoxy-(8Z)-tetradecenoic acid [cytosol] + acetyl-CoA [cytosol] + AMP [cytosol] + H2O2 [cytosol] + NADH [cytosol] + PPi [cytosol]
   Genes: ACSF3

111. (No21) (HMR_1067No21)
   8.4175e-07 prot_Q8N9L9 [extracellular] + pmet_HMR_1067 [cytosol] -> 5,6-epoxy-(8Z)-tetradecenoic acid [cytosol] + acetyl-CoA [cytosol] + AMP [cytosol] + H2O2 [cytosol] + NADH [cytosol] + PPi [cytosol]
   Genes: ACOT4

112. (No22) (HMR_1067No22)
   8.4175e-07 prot_Q86TX2 [extracellular] + pmet_HMR_1067 [cytosol] -> 5,6-epoxy-(8Z)-tetradecenoic acid [cytosol] + acetyl-CoA [cytosol] + AMP [cytosol] + H2O2 [cytosol] + NADH [cytosol] + PPi [cytosol]
   Genes: ACOT1

113. (No23) (HMR_1067No23)
   4.5612e-06 prot_Q9UHK6 [extracellular] + pmet_HMR_1067 [cytosol] -> 5,6-epoxy-(8Z)-tetradecenoic acid [cytosol] + acetyl-CoA [cytosol] + AMP [cytosol] + H2O2 [cytosol] + NADH [cytosol] + PPi [cytosol]
   Genes: AMACR

114. (No2) (HMR_1066No2)
   1.5288e-07 prot_Q99714 [extracellular] + pmet_HMR_1066 [cytosol] -> 7,8-epoxy-(4Z,10Z)-hexadecadienoic acid [cytosol] + acetyl-CoA [cytosol] + AMP [cytosol] + H+ [cytosol] + H2O2 [cytosol] + NADH [cytosol] + PPi [cytosol]
   Genes: HSD17B10

115. (No3) (HMR_1066No3)
   2.3837e-06 prot_P40939 [extracellular] + pmet_HMR_1066 [cytosol] -> 7,8-epoxy-(4Z,10Z)-hexadecadienoic acid [cytosol] + acetyl-CoA [cytosol] + AMP [cytosol] + H+ [cytosol] + H2O2 [cytosol] + NADH [cytosol] + PPi [cytosol]
   Genes: HADHA

116. (No4) (HMR_1066No4)
   12.8601 prot_O15254 [extracellular] + pmet_HMR_1066 [cytosol] -> 7,8-epoxy-(4Z,10Z)-hexadecadienoic acid [cytosol] + acetyl-CoA [cytosol] + AMP [cytosol] + H+ [cytosol] + H2O2 [cytosol] + NADH [cytosol] + PPi [cytosol]
   Genes: ACOX3

117. (No5) (HMR_1066No5)
   8.4175e-07 prot_O00154 [extracellular] + pmet_HMR_1066 [cytosol] -> 7,8-epoxy-(4Z,10Z)-hexadecadienoic acid [cytosol] + acetyl-CoA [cytosol] + AMP [cytosol] + H+ [cytosol] + H2O2 [cytosol] + NADH [cytosol] + PPi [cytosol]
   Genes: ACOT7

118. (No6) (HMR_1066No6)
   1.5964e-07 prot_O14734 [extracellular] + pmet_HMR_1066 [cytosol] -> 7,8-epoxy-(4Z,10Z)-hexadecadienoic acid [cytosol] + acetyl-CoA [cytosol] + AMP [cytosol] + H+ [cytosol] + H2O2 [cytosol] + NADH [cytosol] + PPi [cytosol]
   Genes: ACOT8

119. (No7) (HMR_1066No7)
   8.4175e-07 prot_P49753 [extracellular] + pmet_HMR_1066 [cytosol] -> 7,8-epoxy-(4Z,10Z)-hexadecadienoic acid [cytosol] + acetyl-CoA [cytosol] + AMP [cytosol] + H+ [cytosol] + H2O2 [cytosol] + NADH [cytosol] + PPi [cytosol]
   Genes: ACOT2

120. (No8) (HMR_1066No8)
   4.9017e-08 prot_P30084 [extracellular] + pmet_HMR_1066 [cytosol] -> 7,8-epoxy-(4Z,10Z)-hexadecadienoic acid [cytosol] + acetyl-CoA [cytosol] + AMP [cytosol] + H+ [cytosol] + H2O2 [cytosol] + NADH [cytosol] + PPi [cytosol]
   Genes: ECHS1

121. (No9) (HMR_1066No9)
   4.6296e-05 prot_Q6PCB7 [extracellular] + pmet_HMR_1066 [cytosol] -> 7,8-epoxy-(4Z,10Z)-hexadecadienoic acid [cytosol] + acetyl-CoA [cytosol] + AMP [cytosol] + H+ [cytosol] + H2O2 [cytosol] + NADH [cytosol] + PPi [cytosol]
   Genes: SLC27A1

122. (No10) (HMR_1066No10)
   1.4172e-06 prot_P51659 [extracellular] + pmet_HMR_1066 [cytosol] -> 7,8-epoxy-(4Z,10Z)-hexadecadienoic acid [cytosol] + acetyl-CoA [cytosol] + AMP [cytosol] + H+ [cytosol] + H2O2 [cytosol] + NADH [cytosol] + PPi [cytosol]
   Genes: HSD17B4

123. (No11) (HMR_1066No11)
   1.8769e-05 prot_P55084 [extracellular] + pmet_HMR_1066 [cytosol] -> 7,8-epoxy-(4Z,10Z)-hexadecadienoic acid [cytosol] + acetyl-CoA [cytosol] + AMP [cytosol] + H+ [cytosol] + H2O2 [cytosol] + NADH [cytosol] + PPi [cytosol]
   Genes: HADHB

124. (No12) (HMR_1066No12)
   1.5288e-07 prot_Q16836 [extracellular] + pmet_HMR_1066 [cytosol] -> 7,8-epoxy-(4Z,10Z)-hexadecadienoic acid [cytosol] + acetyl-CoA [cytosol] + AMP [cytosol] + H+ [cytosol] + H2O2 [cytosol] + NADH [cytosol] + PPi [cytosol]
   Genes: HADH

125. (No13) (HMR_1066No13)
   0.0095785 prot_O14975 [extracellular] + pmet_HMR_1066 [cytosol] -> 7,8-epoxy-(4Z,10Z)-hexadecadienoic acid [cytosol] + acetyl-CoA [cytosol] + AMP [cytosol] + H+ [cytosol] + H2O2 [cytosol] + NADH [cytosol] + PPi [cytosol]
   Genes: SLC27A2

126. (No14) (HMR_1066No14)
   4.6296e-05 prot_Q5K4L6 [extracellular] + pmet_HMR_1066 [cytosol] -> 7,8-epoxy-(4Z,10Z)-hexadecadienoic acid [cytosol] + acetyl-CoA [cytosol] + AMP [cytosol] + H+ [cytosol] + H2O2 [cytosol] + NADH [cytosol] + PPi [cytosol]
   Genes: SLC27A3

127. (No15) (HMR_1066No15)
   4.6296e-05 prot_Q4L235 [extracellular] + pmet_HMR_1066 [cytosol] -> 7,8-epoxy-(4Z,10Z)-hexadecadienoic acid [cytosol] + acetyl-CoA [cytosol] + AMP [cytosol] + H+ [cytosol] + H2O2 [cytosol] + NADH [cytosol] + PPi [cytosol]
   Genes: AASDH

128. (No16) (HMR_1066No16)
   12.8601 prot_Q15067 [extracellular] + pmet_HMR_1066 [cytosol] -> 7,8-epoxy-(4Z,10Z)-hexadecadienoic acid [cytosol] + acetyl-CoA [cytosol] + AMP [cytosol] + H+ [cytosol] + H2O2 [cytosol] + NADH [cytosol] + PPi [cytosol]
   Genes: ACOX1

129. (No17) (HMR_1066No17)
   4.6296e-05 prot_Q96CM8 [extracellular] + pmet_HMR_1066 [cytosol] -> 7,8-epoxy-(4Z,10Z)-hexadecadienoic acid [cytosol] + acetyl-CoA [cytosol] + AMP [cytosol] + H+ [cytosol] + H2O2 [cytosol] + NADH [cytosol] + PPi [cytosol]
   Genes: ACSF2

130. (No18) (HMR_1066No18)
   4.6296e-05 prot_Q6P1M0 [extracellular] + pmet_HMR_1066 [cytosol] -> 7,8-epoxy-(4Z,10Z)-hexadecadienoic acid [cytosol] + acetyl-CoA [cytosol] + AMP [cytosol] + H+ [cytosol] + H2O2 [cytosol] + NADH [cytosol] + PPi [cytosol]
   Genes: SLC27A4

131. (No19) (HMR_1066No19)
   1.8769e-05 prot_P42765 [extracellular] + pmet_HMR_1066 [cytosol] -> 7,8-epoxy-(4Z,10Z)-hexadecadienoic acid [cytosol] + acetyl-CoA [cytosol] + AMP [cytosol] + H+ [cytosol] + H2O2 [cytosol] + NADH [cytosol] + PPi [cytosol]
   Genes: ACAA2

132. (No20) (HMR_1066No20)
   4.6296e-05 prot_Q4G176 [extracellular] + pmet_HMR_1066 [cytosol] -> 7,8-epoxy-(4Z,10Z)-hexadecadienoic acid [cytosol] + acetyl-CoA [cytosol] + AMP [cytosol] + H+ [cytosol] + H2O2 [cytosol] + NADH [cytosol] + PPi [cytosol]
   Genes: ACSF3

133. (No21) (HMR_1066No21)
   8.4175e-07 prot_Q8N9L9 [extracellular] + pmet_HMR_1066 [cytosol] -> 7,8-epoxy-(4Z,10Z)-hexadecadienoic acid [cytosol] + acetyl-CoA [cytosol] + AMP [cytosol] + H+ [cytosol] + H2O2 [cytosol] + NADH [cytosol] + PPi [cytosol]
   Genes: ACOT4

134. (No22) (HMR_1066No22)
   8.4175e-07 prot_Q86TX2 [extracellular] + pmet_HMR_1066 [cytosol] -> 7,8-epoxy-(4Z,10Z)-hexadecadienoic acid [cytosol] + acetyl-CoA [cytosol] + AMP [cytosol] + H+ [cytosol] + H2O2 [cytosol] + NADH [cytosol] + PPi [cytosol]
   Genes: ACOT1

135. (No23) (HMR_1066No23)
   4.5612e-06 prot_Q9UHK6 [extracellular] + pmet_HMR_1066 [cytosol] -> 7,8-epoxy-(4Z,10Z)-hexadecadienoic acid [cytosol] + acetyl-CoA [cytosol] + AMP [cytosol] + H+ [cytosol] + H2O2 [cytosol] + NADH [cytosol] + PPi [cytosol]
   Genes: AMACR

136. (No2) (HMR_1065No2)
   1.5288e-07 prot_Q99714 [extracellular] + pmet_HMR_1065 [cytosol] -> 9,10-epoxy-(6Z,12Z)-octadecadienoic acid [cytosol] + acetyl-CoA [cytosol] + AMP [cytosol] + H2O2 [cytosol] + NADH [cytosol] + PPi [cytosol]
   Genes: HSD17B10

137. (No3) (HMR_1065No3)
   2.3837e-06 prot_P40939 [extracellular] + pmet_HMR_1065 [cytosol] -> 9,10-epoxy-(6Z,12Z)-octadecadienoic acid [cytosol] + acetyl-CoA [cytosol] + AMP [cytosol] + H2O2 [cytosol] + NADH [cytosol] + PPi [cytosol]
   Genes: HADHA

138. (No4) (HMR_1065No4)
   12.8601 prot_O15254 [extracellular] + pmet_HMR_1065 [cytosol] -> 9,10-epoxy-(6Z,12Z)-octadecadienoic acid [cytosol] + acetyl-CoA [cytosol] + AMP [cytosol] + H2O2 [cytosol] + NADH [cytosol] + PPi [cytosol]
   Genes: ACOX3

139. (No5) (HMR_1065No5)
   8.4175e-07 prot_O00154 [extracellular] + pmet_HMR_1065 [cytosol] -> 9,10-epoxy-(6Z,12Z)-octadecadienoic acid [cytosol] + acetyl-CoA [cytosol] + AMP [cytosol] + H2O2 [cytosol] + NADH [cytosol] + PPi [cytosol]
   Genes: ACOT7

140. (No6) (HMR_1065No6)
   pmet_HMR_1065 [cytosol] + 1.5964e-07 prot_O14734 [extracellular] -> 9,10-epoxy-(6Z,12Z)-octadecadienoic acid [cytosol] + acetyl-CoA [cytosol] + AMP [cytosol] + H2O2 [cytosol] + NADH [cytosol] + PPi [cytosol]
   Genes: ACOT8

141. (No7) (HMR_1065No7)
   8.4175e-07 prot_P49753 [extracellular] + pmet_HMR_1065 [cytosol] -> 9,10-epoxy-(6Z,12Z)-octadecadienoic acid [cytosol] + acetyl-CoA [cytosol] + AMP [cytosol] + H2O2 [cytosol] + NADH [cytosol] + PPi [cytosol]
   Genes: ACOT2

142. (No8) (HMR_1065No8)
   4.9017e-08 prot_P30084 [extracellular] + pmet_HMR_1065 [cytosol] -> 9,10-epoxy-(6Z,12Z)-octadecadienoic acid [cytosol] + acetyl-CoA [cytosol] + AMP [cytosol] + H2O2 [cytosol] + NADH [cytosol] + PPi [cytosol]
   Genes: ECHS1

143. (No9) (HMR_1065No9)
   pmet_HMR_1065 [cytosol] + 4.6296e-05 prot_Q6PCB7 [extracellular] -> 9,10-epoxy-(6Z,12Z)-octadecadienoic acid [cytosol] + acetyl-CoA [cytosol] + AMP [cytosol] + H2O2 [cytosol] + NADH [cytosol] + PPi [cytosol]
   Genes: SLC27A1

144. (No10) (HMR_1065No10)
   1.4172e-06 prot_P51659 [extracellular] + pmet_HMR_1065 [cytosol] -> 9,10-epoxy-(6Z,12Z)-octadecadienoic acid [cytosol] + acetyl-CoA [cytosol] + AMP [cytosol] + H2O2 [cytosol] + NADH [cytosol] + PPi [cytosol]
   Genes: HSD17B4

145. (No11) (HMR_1065No11)
   1.8769e-05 prot_P55084 [extracellular] + pmet_HMR_1065 [cytosol] -> 9,10-epoxy-(6Z,12Z)-octadecadienoic acid [cytosol] + acetyl-CoA [cytosol] + AMP [cytosol] + H2O2 [cytosol] + NADH [cytosol] + PPi [cytosol]
   Genes: HADHB

146. (No12) (HMR_1065No12)
   1.5288e-07 prot_Q16836 [extracellular] + pmet_HMR_1065 [cytosol] -> 9,10-epoxy-(6Z,12Z)-octadecadienoic acid [cytosol] + acetyl-CoA [cytosol] + AMP [cytosol] + H2O2 [cytosol] + NADH [cytosol] + PPi [cytosol]
   Genes: HADH

147. (No13) (HMR_1065No13)
   0.0095785 prot_O14975 [extracellular] + pmet_HMR_1065 [cytosol] -> 9,10-epoxy-(6Z,12Z)-octadecadienoic acid [cytosol] + acetyl-CoA [cytosol] + AMP [cytosol] + H2O2 [cytosol] + NADH [cytosol] + PPi [cytosol]
   Genes: SLC27A2

148. (No14) (HMR_1065No14)
   pmet_HMR_1065 [cytosol] + 4.6296e-05 prot_Q5K4L6 [extracellular] -> 9,10-epoxy-(6Z,12Z)-octadecadienoic acid [cytosol] + acetyl-CoA [cytosol] + AMP [cytosol] + H2O2 [cytosol] + NADH [cytosol] + PPi [cytosol]
   Genes: SLC27A3

149. (No15) (HMR_1065No15)
   pmet_HMR_1065 [cytosol] + 4.6296e-05 prot_Q4L235 [extracellular] -> 9,10-epoxy-(6Z,12Z)-octadecadienoic acid [cytosol] + acetyl-CoA [cytosol] + AMP [cytosol] + H2O2 [cytosol] + NADH [cytosol] + PPi [cytosol]
   Genes: AASDH

150. (No16) (HMR_1065No16)
   12.8601 prot_Q15067 [extracellular] + pmet_HMR_1065 [cytosol] -> 9,10-epoxy-(6Z,12Z)-octadecadienoic acid [cytosol] + acetyl-CoA [cytosol] + AMP [cytosol] + H2O2 [cytosol] + NADH [cytosol] + PPi [cytosol]
   Genes: ACOX1

151. (No17) (HMR_1065No17)
   pmet_HMR_1065 [cytosol] + 4.6296e-05 prot_Q96CM8 [extracellular] -> 9,10-epoxy-(6Z,12Z)-octadecadienoic acid [cytosol] + acetyl-CoA [cytosol] + AMP [cytosol] + H2O2 [cytosol] + NADH [cytosol] + PPi [cytosol]
   Genes: ACSF2

152. (No18) (HMR_1065No18)
   pmet_HMR_1065 [cytosol] + 4.6296e-05 prot_Q6P1M0 [extracellular] -> 9,10-epoxy-(6Z,12Z)-octadecadienoic acid [cytosol] + acetyl-CoA [cytosol] + AMP [cytosol] + H2O2 [cytosol] + NADH [cytosol] + PPi [cytosol]
   Genes: SLC27A4

153. (No19) (HMR_1065No19)
   1.8769e-05 prot_P42765 [extracellular] + pmet_HMR_1065 [cytosol] -> 9,10-epoxy-(6Z,12Z)-octadecadienoic acid [cytosol] + acetyl-CoA [cytosol] + AMP [cytosol] + H2O2 [cytosol] + NADH [cytosol] + PPi [cytosol]
   Genes: ACAA2

154. (No20) (HMR_1065No20)
   pmet_HMR_1065 [cytosol] + 4.6296e-05 prot_Q4G176 [extracellular] -> 9,10-epoxy-(6Z,12Z)-octadecadienoic acid [cytosol] + acetyl-CoA [cytosol] + AMP [cytosol] + H2O2 [cytosol] + NADH [cytosol] + PPi [cytosol]
   Genes: ACSF3

155. (No21) (HMR_1065No21)
   8.4175e-07 prot_Q8N9L9 [extracellular] + pmet_HMR_1065 [cytosol] -> 9,10-epoxy-(6Z,12Z)-octadecadienoic acid [cytosol] + acetyl-CoA [cytosol] + AMP [cytosol] + H2O2 [cytosol] + NADH [cytosol] + PPi [cytosol]
   Genes: ACOT4

156. (No22) (HMR_1065No22)
   8.4175e-07 prot_Q86TX2 [extracellular] + pmet_HMR_1065 [cytosol] -> 9,10-epoxy-(6Z,12Z)-octadecadienoic acid [cytosol] + acetyl-CoA [cytosol] + AMP [cytosol] + H2O2 [cytosol] + NADH [cytosol] + PPi [cytosol]
   Genes: ACOT1

157. (No23) (HMR_1065No23)
   pmet_HMR_1065 [cytosol] + 4.5612e-06 prot_Q9UHK6 [extracellular] -> 9,10-epoxy-(6Z,12Z)-octadecadienoic acid [cytosol] + acetyl-CoA [cytosol] + AMP [cytosol] + H2O2 [cytosol] + NADH [cytosol] + PPi [cytosol]
   Genes: AMACR